One subsystem of GCA_014131695.1 (dienerlab/2026_strain_course), a genome-scale metabolic model of an organism or community that the file does not name: 17 reactions and 2 genes.

1. ATP:2'-deoxy-5-hydroxymethylcytidine-5'-diphosphate phosphotransferase, EC 2.7.4.6
   ATP + 2'-Deoxy-5-hydroxymethylcytidine-5'-diphosphate <-> ADP + 2'-Deoxy-5-hydroxymethylcytidine-5'-triphosphate  (cytosol)

2. ATP:UDP phosphotransferase, EC 2.7.4.6
   ATP + UDP <-> ADP + UTP  (cytosol)

3. ATP:GDP phosphotransferase, EC 2.7.4.6
   ATP + GDP <-> ADP + GTP  (cytosol)

4. ATP:nucleoside-diphosphate phosphotransferase, EC 2.7.4.6
   ATP + NDP <-> ADP + NTP  (cytosol)

5. ATP:CDP phosphotransferase, EC 2.7.4.6
   ATP + CDP <-> ADP + CTP  (cytosol)

6. ATP:IDP phosphotransferase, EC 2.7.4.6
   ATP + IDP <-> ADP + ITP  (cytosol)

7. ATP:dTDP phosphotransferase, EC 2.7.4.6
   ATP + dTDP <-> ADP + TTP  (cytosol)

8. ATP:dIDP phosphotransferase, EC 2.7.4.6
   ATP + dIDP <-> ADP + dITP  (cytosol)

9. ATP:dADP phosphotransferase, EC 2.7.4.6
   ATP + dADP <-> ADP + dATP  (cytosol)

10. ATP:dGDP phosphotransferase, EC 2.7.4.6
   ATP + dGDP <-> ADP + dGTP  (cytosol)

11. ATP:dCDP phosphotransferase, EC 2.7.4.6
   ATP + dCDP <-> ADP + dCTP  (cytosol)

12. ATP:dUDP phosphotransferase, EC 2.7.4.6
   ATP + dUDP <-> ADP + dUTP  (cytosol)

13. 2'-Deoxyadenosine 5'-diphosphate:oxidized-thioredoxin 2'-oxidoreductase, EC 1.17.4.1
   ADP + trdrd -> H2O + dADP + trdox  (cytosol)
   Genes: CP036346_1_1143 and CP036346_1_1144

14. 2'-Deoxyribonucleoside diphosphate:oxidized-thioredoxin 2'-oxidoreductase, EC 1.17.4.1
   H2O + trdox + 2'-Deoxyribonucleoside diphosphate <-> trdrd + Ribonucleoside diphosphate  (cytosol)
   Genes: CP036346_1_1143 and CP036346_1_1144

15. 2'-Deoxyguanosine 5'-diphosphate:oxidized-thioredoxin 2'-oxidoreductase, EC 1.17.4.1
   GDP + trdrd -> H2O + dGDP + trdox  (cytosol)
   Genes: CP036346_1_1143 and CP036346_1_1144

16. 2'-Deoxyuridine 5'-diphosphate:oxidized-thioredoxin 2'-oxidoreductase, EC 1.17.4.1
   UDP + trdrd -> H2O + dUDP + trdox  (cytosol)
   Genes: CP036346_1_1143 and CP036346_1_1144

17. 2'-Deoxycytidine diphosphate:oxidized-thioredoxin 2'-oxidoreductase, EC 1.17.4.1
   CDP + trdrd -> H2O + dCDP + trdox  (cytosol)
   Genes: CP036346_1_1143 and CP036346_1_1144

Subsystem: adenosine deoxyribonucleotides de novo biosynthesis